BiGGr 1045010_15: Pentose phosphate pathway
Organism: Escherichia coli O157 (genome 1045010.15)
12 reactions and 13 genes.
The model file names no subsystems; reactions are grouped by the subsystem or pathway that their identifiers have in BiGG, VMH, KEGG or MetaCyc, so a group may be only a fragment of its pathway.

- D-glucopyranose 6-phosphate(2-) + NADP(3-) <=> 6-O-phosphonato-D-glucono-1,5-lactone(2-) + hydron + NADPH(4-) in the cytosol. glucose 6-phosphate dehydrogenase (EC 1.1.1.363, 1.1.1.49), encoded by PEGABIJF_02381.
- 6-O-phosphonato-D-glucono-1,5-lactone(2-) + water => 6-phosphonatooxy-D-gluconate + hydron in the cytosol. 6-phosphogluconolactonase (EC 3.1.1.31), encoded by PEGABIJF_04002.
- 6-phosphonatooxy-D-gluconate => 2-dehydro-3-deoxy-6-phosphonato-D-gluconate(3-) + water in the cytosol. 6-phosphogluconate dehydratase (EC 4.2.1.12), encoded by PEGABIJF_02382.
- 2-dehydro-3-deoxy-6-phosphonato-D-gluconate(3-) => glyceraldehyde 3-phosphate(2-) + pyruvate in the cytosol. 2-dehydro-3-deoxy-phosphogluconate aldolase (EC 4.1.2.14, 4.1.2.55), encoded by PEGABIJF_02383.
- glyceraldehyde 3-phosphate(2-) + sedoheptulose 7-phosphate(2-) <=> D-erythrose 4-phosphate(2-) + beta-D-fructofuranose 6-phosphate(2-) in the cytosol. transaldolase (EC 2.2.1.2), encoded by PEGABIJF_04720 or PEGABIJF_01425.
- sedoheptulose 1,7-bisphosphate(4-) <=> glycerone phosphate(2-) + D-erythrose 4-phosphate(2-) in the cytosol. Sedoheptulose 1,7-bisphosphate D-glyceraldehyde-3-phosphate-lyase (EC 4.1.2, 4.1.2.13), encoded by PEGABIJF_00933.
- D-erythrose 4-phosphate(2-) + D-xylulose 5-phosphate(2-) <=> beta-D-fructofuranose 6-phosphate(2-) + glyceraldehyde 3-phosphate(2-) in the cytosol. transketolase (EC 2.2.1.1), encoded by PEGABIJF_00919 or PEGABIJF_01424.
- D-ribofuranose 5-phosphate(2-) + D-xylulose 5-phosphate(2-) <=> glyceraldehyde 3-phosphate(2-) + sedoheptulose 7-phosphate(2-) in the cytosol. transketolase (EC 2.2.1.1), encoded by PEGABIJF_00919 or PEGABIJF_01424.
- ATP(4-) + sedoheptulose 7-phosphate(2-) => ADP(3-) + hydron + sedoheptulose 1,7-bisphosphate(4-) in the cytosol. phosphofructokinase (s7p) (EC 2.7.1, 2.7.1.11), encoded by PEGABIJF_05232.
- 6-phosphonatooxy-D-gluconate + NADP(3-) => carbon dioxide + NADPH(4-) + D-ribulose 5-phosphate(2-) in the cytosol. phosphogluconate dehydrogenase (EC 1.1.1.351, 1.1.1.44), encoded by PEGABIJF_02030.
- D-ribulose 5-phosphate(2-) <=> D-xylulose 5-phosphate(2-) in the cytosol. ribulose 5-phosphate 3-epimerase (EC 5.1.3.1), encoded by PEGABIJF_00503.
- D-ribofuranose 5-phosphate(2-) <=> D-ribulose 5-phosphate(2-) in the cytosol. ribose-5-phosphate isomerase (EC 5.3.1.6), encoded by PEGABIJF_00944.